Alternate Carbon Metabolism in an organism or community that the file does not name
Subsystem of iJS2012_centralMets (SBRG/sbaas), a genome-scale metabolic model of an organism or community that the file does not name. It holds 11 reactions.
The model file names no subsystems; reactions are grouped by the subsystem or pathway that their identifiers have in BiGG, VMH, KEGG or MetaCyc, so a group may be only a fragment of its pathway.

- Acetaldehyde + H2O + NAD+ => Acetate + 2 H+ + NADH in the cytosol. Aldehyde dehydrogenase (acetaldehyde, NAD) (EC 1.2.1.3, 1.2.1.5), no gene assigned.
- Glycolate C2H3O3 + Ubiquinone-8 => Glyoxylate + Ubiquinol-8 in the cytosol. Glycolate oxidase, no gene assigned.
- Glycolate C2H3O3 + Menaquinone 8 => Glyoxylate + Menaquinol 8 in the cytosol. Glycolate oxidase, no gene assigned.
- 2-Demethylmenaquinone 8 + Glycolate C2H3O3 => 2-Demethylmenaquinol 8 + Glyoxylate in the cytosol. Glycolate oxidase, no gene assigned.
- D-Glucose 1-phosphate => D-Glucose 6-phosphate in the cytosol. Phosphoglucomutase (EC 5.4.2.2, 5.4.2.5, 5.4.2.8), no gene assigned.
- 2-Hydroxy-3-oxopropanoate + H+ + NADH => (R)-Glycerate + NAD+ in the cytosol. Tartronate semialdehyde reductase (EC 1.1.1, 1.1.1.60), no gene assigned.
- Dihydroxyacetone + Phosphoenolpyruvate => Dihydroxyacetone phosphate + Pyruvate in the cytosol. Dihydroxyacetone phosphotransferase (EC 2.7.1.121), no gene assigned.
- Glycerol 3-phosphate + NADP+ => Dihydroxyacetone phosphate + H+ + NADPH in the cytosol. Glycerol-3-phosphate dehydrogenase (NADP) (EC 1.1.1.94), no gene assigned.
- Glycerol + NAD+ => Dihydroxyacetone + H+ + NADH in the cytosol. Glycerol dehydrogenase (EC 1.1.1.6), no gene assigned.
- ATP C10H12N5O13P3 + Glycerol => ADP C10H12N5O10P2 + Glycerol 3-phosphate + H+ in the cytosol. Glycerol kinase (EC 2.7.1.30), no gene assigned.
- Glycerol 3-phosphate + H2O => Glycerol + Phosphate in the cytosol. Glycerol-3-phosphatase (EC 3.1.3.2, 3.1.3.21), no gene assigned.